# Histidine metabolism - Pseudomonas aeruginosa PAO1-VE2
KEGG pathway paei00340
Organism: Pseudomonas aeruginosa PAO1-VE2 (Prokaryotes > Bacteria > other Gammaproteobacteria > Pseudomonas)
The steps and any description are KEGG's general ones. This genome's genes are matched to them by orthology.
Class: Metabolism > Amino acid metabolism

Histidine biosynthesis, PRPP => histidine (module M00026, complete in this genome):
Step 1: 5-Phospho-alpha-D-ribose 1-diphosphate <=> 1-(5-Phospho-D-ribosyl)-ATP. 1-(5-Phospho-D-ribosyl)-ATP + Diphosphate <=> ATP + 5-Phospho-alpha-D-ribose 1-diphosphate (R01071, EC 2.4.2.17). Catalysed by ATP phosphoribosyltransferase: hisG (N296_4594); ATP phosphoribosyltransferase regulatory subunit: hisZ (N296_5111).
Step 2: 1-(5-Phospho-D-ribosyl)-ATP => Phosphoribosyl-AMP. 1-(5-Phospho-D-ribosyl)-ATP + H2O <=> Phosphoribosyl-AMP + Diphosphate (R04035, EC 3.6.1.31). Catalysed by phosphoribosyl-ATP pyrophosphohydrolase: hisE (N296_5240).
Step 3: Phosphoribosyl-AMP => 5-(5-Phospho-D-ribosylaminoformimino)-1-(5-phosphoribosyl)-imidazole-4-carboxamide. Phosphoribosyl-AMP + H2O <=> 5-(5-Phospho-D-ribosylaminoformimino)-1-(5-phosphoribosyl)-imidazole-4-carboxamide (R04037, EC 3.5.4.19). Catalysed by phosphoribosyl-AMP cyclohydrolase: N296_5239.
Step 4: 5-(5-Phospho-D-ribosylaminoformimino)-1-(5-phosphoribosyl)-imidazole-4-carboxamide <=> N-(5'-Phospho-D-1'-ribulosylformimino)-5-amino-1-(5''-phospho-D-ribosyl)-4-imidazolecarboxamide (R04640, EC 5.3.1.16). Catalysed by phosphoribosylformimino-5-aminoimidazole carboxamide ribotide isomerase: hisA (N296_5314).
Step 5: N-(5'-Phospho-D-1'-ribulosylformimino)-5-amino-1-(5''-phospho-D-ribosyl)-4-imidazolecarboxamide => D-erythro-1-(Imidazol-4-yl)glycerol 3-phosphate. N-(5'-Phospho-D-1'-ribulosylformimino)-5-amino-1-(5''-phospho-D-ribosyl)-4-imidazolecarboxamide + L-Glutamine <=> D-erythro-1-(Imidazol-4-yl)glycerol 3-phosphate + 1-(5'-Phosphoribosyl)-5-amino-4-imidazolecarboxamide + L-Glutamate (R04558, EC 4.3.2.10). Catalysed by imidazole glycerol-phosphate synthase subunit HisF: wbuZ (N296_3263), hisF (N296_5313); imidazole glycerol-phosphate synthase subunit HisH: hisH (N296_5316).
Step 6: D-erythro-1-(Imidazol-4-yl)glycerol 3-phosphate => 3-(Imidazol-4-yl)-2-oxopropyl phosphate. D-erythro-1-(Imidazol-4-yl)glycerol 3-phosphate <=> 3-(Imidazol-4-yl)-2-oxopropyl phosphate + H2O (R03457, EC 4.2.1.19). Catalysed by imidazoleglycerol-phosphate dehydratase: N296_5317.
Step 7: 3-(Imidazol-4-yl)-2-oxopropyl phosphate <=> L-Histidinol phosphate. L-Histidinol phosphate + 2-Oxoglutarate <=> 3-(Imidazol-4-yl)-2-oxopropyl phosphate + L-Glutamate (R03243, EC 2.6.1.9). Catalysed by histidinol-phosphate aminotransferase: N296_2603, hisC (N296_3276), hisC (N296_4592).
Step 8: L-Histidinol phosphate => L-Histidinol. L-Histidinol phosphate + H2O <=> L-Histidinol + Orthophosphate (R03013, EC 3.1.3.15). Catalysed by histidinol-phosphatase: N296_1183, N296_344.
Step 9: L-Histidinol => L-Histidinal. L-Histidinol + NAD+ <=> L-Histidinal + NADH + H+ (R03012, EC 1.1.1.23). Catalysed by histidinol dehydrogenase: hisD (N296_4593).
Step 10: L-Histidinal => L-Histidine. L-Histidinal + H2O + NAD+ <=> L-Histidine + NADH + H+ (R01163, EC 1.1.1.23). Catalysed by histidinol dehydrogenase: hisD.

Histidine degradation, histidine => N-formiminoglutamate => glutamate (module M00045, complete in this genome):
Step 1: L-Histidine => Urocanate. L-Histidine <=> Urocanate + Ammonia (R01168, EC 4.3.1.3). Catalysed by histidine ammonia-lyase: N296_5266, hutH (N296_5271).
Step 2: Urocanate => 4-Imidazolone-5-propanoate. 4-Imidazolone-5-propanoate <=> Urocanate + H2O (R02914, EC 4.2.1.49). Catalysed by urocanate hydratase: hutU (N296_5273).
Step 3: 4-Imidazolone-5-propanoate => N-Formimino-L-glutamate. 4-Imidazolone-5-propanoate + H2O <=> N-Formimino-L-glutamate (R02288, EC 3.5.2.7). Catalysed by imidazolonepropionase: hutI (N296_5265).
Step 4: N-Formimino-L-glutamate => N-Formyl-L-glutamate. N-Formimino-L-glutamate + H2O <=> N-Formyl-L-glutamate + Ammonia (R02286, EC 3.5.3.13). Catalysed by formimidoylglutamate deiminase: hutF (N296_5279).
Step 5: N-Formyl-L-glutamate => L-Glutamate. N-Formyl-L-glutamate + H2O <=> Formate + L-Glutamate (R00525, EC 3.5.1.68). Catalysed by N-formylglutamate deformylase: hutG (N296_5264).
Alternative to steps 4-5: N-Formimino-L-glutamate => L-Glutamate. N-Formimino-L-glutamate + H2O <=> L-Glutamate + Formamide (R02285, EC 3.5.3.8). Catalysed by formiminoglutamase: hutG (N296_3286).

Further reactions:
L-Glutamate + L-Cysteine => gamma-L-Glutamyl-L-cysteine. ATP + L-Glutamate + L-Cysteine <=> ADP + Orthophosphate + gamma-L-Glutamyl-L-cysteine (R00894, EC 6.3.2.2). Catalysed by glutamate---cysteine ligase: gshA (N296_5381).
Imidazole-4-acetaldehyde => Imidazole-4-acetate. Imidazole-4-acetaldehyde + NAD+ + H2O <=> Imidazole-4-acetate + NADH + H+ (R04065, EC 1.2.1.3). Catalysed by aldehyde dehydrogenase (NAD+): N296_5069.
N-Methylhistamine => Methylimidazole acetaldehyde. N-Methylhistamine + H2O + Oxygen <=> Methylimidazole acetaldehyde + Ammonia + Hydrogen peroxide (R04674, EC 1.4.3.4). Catalysed by monoamine oxidase: N296_432.

Modules complete in this genome:
Histidine biosynthesis, PRPP => histidine (M00026)
Histidine degradation, histidine => N-formiminoglutamate => glutamate (M00045)
